Path2Models BMID000000140954: Carbon fixation pathways in prokaryotes
Organism: Anaplasma marginale (strain Florida)
16 reactions and 23 genes.
The model assigns no subsystems; reactions are grouped by the KEGG pathway of their KEGG reaction, so a group may be only a fragment of its pathway. Arrows are two-way because the pipeline did not curate directions.

1. Succinate:CoA ligase (ADP-forming), EC 6.2.1.4, 6.2.1.5
   ADP + phosphate + succinyl-CoA(5-) ⇌ CoA + succinate(2-) + ATP  (intracellular)
   Genes: sucD or sucC

2. Succinate:(acceptor) oxidoreductase, EC 1.3.5.1, 1.3.99.1
   H(+) + succinate(2-) + FAD ⇌ H(+) + FADH2 + fumarate(2-)  (intracellular)
   Genes: sdhA or AMF_RS05700 or sdhC or sdhD

3. (S)-malate hydro-lyase (fumarate-forming), EC 4.2.1.2
   H2O + fumarate(2-) ⇌ (S)-malate  (intracellular)
   Genes: fumC

4. (S)-malate:NAD+ oxidoreductase, EC 1.1.1.299, 1.1.1.37, 1.1.1.38
   H(+) + NADH(2-) + oxaloacetate ⇌ NAD(+) + (S)-malate  (intracellular)
   Genes: mdh

5. succinyl-CoA:malate CoA-transferase, EC 2.8.3.-
   succinyl-CoA(5-) + (S)-malate ⇌ (S)-malyl-CoA + succinate(2-)  (intracellular)
   Genes: sucD or sucC

6. isocitrate hydro-lyase (cis-aconitate-forming), EC 4.2.1.3
   H2O + cis-aconitate(3-) ⇌ isocitrate(3-)  (intracellular)
   Genes: acnA

7. Isocitrate:NADP+ oxidoreductase (decarboxylating), EC 1.1.1.42
   CO(2) + 2-oxoglutarate + NADPH ⇌ NADP(+) + isocitrate(3-)  (intracellular)
   Genes: icd

8. 5,10-methylenetetrahydrofolate:NADP+ oxidoreductase, EC 1.5.1.5
   (6R)-5,10-methylenetetrahydrofolate + NADP(+) ⇌ (6R)-5,10-methenyltetrahydrofolate + NADPH  (intracellular)
   Genes: AMF_RS05740

9. 5,10-Methenyltetrahydrofolate 5-hydrolase (decyclizing), EC 3.5.4.9, 6.3.4.3
   H2O + (6R)-5,10-methenyltetrahydrofolate ⇌ H(+) + 10-formyltetrahydrofolate(2-)  (intracellular)
   Genes: AMF_RS05740

10. Formate:tetrahydrofolate ligase (ADP-forming), EC 3.5.4.9, 6.3.4.3
   ATP + formate + (6S)-5,6,7,8-tetrahydrofolate ⇌ 10-formyltetrahydrofolate(2-) + ADP + phosphate  (intracellular)
   Genes: purN or purH

11. citrate hydro-lyase (cis-aconitate-forming), EC 4.2.1.3, 4.2.1.4
   H2O + cis-aconitate(3-) ⇌ citrate  (intracellular)
   Genes: acnA

12. acetyl-CoA:oxaloacetate C-acetyltransferase [(pro-S)-carboxymethyl-forming, ADP-phosphorylating], EC 2.3.3.8, 4.1.3.6
   CoA + citrate + ATP ⇌ acetyl-CoA(4-) + oxaloacetate + ADP + phosphate  (intracellular)
   Genes: AMF_RS09470

13. pyruvate:ferredoxin 2-oxidoreductase (CoA-acetylating), EC 1.2.7.-, 1.2.7.1
   H(+) + CO(2) + reduced ferredoxin + acetyl-CoA(4-) ⇌ CoA + oxidized ferredoxin + pyruvate  (intracellular)
   Genes: pdhA or AMF_RS10095 or lpdA or lpdA or AMF_RS09485

14. 2-oxoglutarate:ferredoxin oxidoreductase (decarboxylating), EC 1.2.7.3
   2 H(+) + CO(2) + 2 reduced ferredoxin + succinyl-CoA(5-) ⇌ CoA + 2 oxidized ferredoxin + 2-oxoglutarate  (intracellular)
   Genes: lpdA or AMF_RS06560 or lpdA or sucB

15. ATP:pyruvate,phosphate phosphotransferase, EC 2.7.9.1
   pyruvate + ATP + phosphate ⇌ H(+) + diphosphate(3-) + AMP + phosphoenolpyruvate  (intracellular)
   Genes: ppdK

16. Propanoyl-CoA:carbon-dioxide ligase (ADP-forming), EC 6.4.1.3
   H(+) + (S)-methylmalonyl-CoA(5-) + ADP + phosphate ⇌ ATP + bicarbonate + propionyl-CoA(4-)  (intracellular)
   Genes: AMF_RS07885 or AMF_RS08100

Genes: sucD, sucC, fumC, acnA, mdh, AMF_RS07885, AMF_RS08100, icd, ppdK, sdhA, AMF_RS05700, sdhC, sdhD, AMF_RS05740, purN, purH, pdhA, AMF_RS10095, lpdA, AMF_RS09485, AMF_RS09470, AMF_RS06560, sucB